filtered-Reactions.tbl (DriesClose/Validation-PaRMMoSaHN): ethanol degradation IV
Organism: an organism or community that the file does not name
31 reactions and 2 genes.

reaction | equation | compartment | EC | gene rule | PMID
rxn00006_c0: hydrogen-peroxide:hydrogen-peroxide oxidoreductase | 2 H2O2 => 2 H2O + O2 | cytosol | 1.11.1.6, 1.11.1.21 | HFBJIN_07140 | -
rxn00196_c0: 2,5-dioxopentanoate:NADP+ 5-oxidoreductase | H2O + NADP + 2,5-Dioxopentanoate <=> 2 H+ + 2-Oxoglutarate + NADPH | cytosol | 1.2.1.3, 1.1.1.70 | HFBJIN_10130 | -
rxn00427_c0: methanol:hydrogen-peroxide oxidoreductase | H2O2 + Methanol => 2 H2O + Formaldehyde | cytosol | 1.11.1.6, 1.11.1.21 | HFBJIN_07140 | -
rxn00506_c0: Acetaldehyde:NAD+ oxidoreductase | H2O + NAD + Acetaldehyde => 2 H+ + NADH + Acetate | cytosol | 1.2.1.3, 1.1.1.70 | HFBJIN_10130 | -
rxn00175_c0: Acetate:CoA ligase (AMP-forming) | ATP + CoA + Acetate => PPi + H+ + AMP + Acetyl-CoA | cytosol | 6.2.1.1 | - | -
rxn00226_c0: ATP:acetate adenylyltransferase | ATP + Acetate => PPi + Acetyl adenylate | cytosol | 6.2.1.1 | - | -
rxn00176_c0: acetyl adenylate:CoA acetyltransferase | CoA + Acetyl adenylate => H+ + AMP + Acetyl-CoA | cytosol | 6.2.1.1 | - | -
rxn00653_c0: 3-aminopropanal:NAD+ oxidoreductase | 2 H+ + NADH + beta-Alanine <=> H2O + NAD + 3-Aminopropanal | cytosol | 1.2.1.3, 1.1.1.70 | HFBJIN_10130 | -
rxn01286_c0: D-Glyceraldehyde:NAD+ oxidoreductase | H2O + NAD + D-Glyceraldehyde => 2 H+ + NADH + Glycerate | cytosol | 1.2.1.3, 1.1.1.70 | HFBJIN_10130 | -
rxn01459_c0: 4-Aminobutyraldehyde:NAD+ oxidoreductase | H2O + NADP + 4-Aminobutanal => 2 H+ + NADPH + GABA | cytosol | 1.2.1.3, 1.1.1.70 | HFBJIN_10130 | -
rxn01851_c0: 4-aminobutanal:NAD+ 1-oxidoreductase | H2O + NAD + 4-Aminobutanal => 2 H+ + NADH + GABA | cytosol | 1.2.1.3, 1.1.1.70 | HFBJIN_10130 | -
rxn01937_c0: Indole-3-acetaldehyde:NAD+ oxidoreductase | H2O + NAD + Indoleacetaldehyde <=> 2 H+ + NADH + Indoleacetate | cytosol | 1.2.1.3, 1.1.1.70 | HFBJIN_10130 | -
rxn02106_c0: 2-Propyn-1-al:NAD+ oxidoreductase | H2O + NAD + 2-Propyn-1-al <=> 2 H+ + NADH + Propynoate | cytosol | 1.2.1.3, 1.1.1.70 | HFBJIN_10130 | -
rxn02122_c0: D-Glucuronolactone:NAD+ oxidoreductase | 2 H2O + NAD + Glucurone => 3 H+ + NADH + D-Glucarate | cytosol | 1.2.1.3, 1.1.1.70 | HFBJIN_10130 | -
rxn02350_c0: 4-Trimethylammoniobutanal:NAD+ 1-oxidoreductase | H2O + NAD + 4-Trimethylammoniobutanal <=> 2 H+ + NADH + gamma-butyrobetaine | cytosol | 1.2.1.3, 1.1.1.70 | HFBJIN_10130 | -
rxn02364_c0: 3,4-Dihydroxyphenylacetaldehyde:NAD+ oxidoreductase | H2O + NAD + Protocatechuatealdehyde <=> 2 H+ + NADH + Homoprotocatechuate | cytosol | 1.2.1.3, 1.1.1.70 | HFBJIN_10130 | -
rxn02729_c0: (S)-Methylmalonate semialdehyde:NAD+ oxidoreductase | H2O + NAD + 3-Oxo-2-methylpropanoate <=> 2 H+ + NADH + Methylmalonate | cytosol | 1.2.1.3, 1.1.1.70 | HFBJIN_10130 | -
rxn02853_c0: Imidazole acetaldehyde:NAD+ oxidoreductase | H2O + NAD + Imidazole acetaldehyde <=> 2 H+ + NADH + 4-Imidazoleacetate | cytosol | 1.2.1.3, 1.1.1.70 | HFBJIN_10130 | -
rxn03106_c0: 3alpha,7alpha-Dihydroxy-5beta-cholestan-26-al:NAD+ oxidoreductase | H2O + NAD + 3alpha,7alpha-Dihydroxy-5beta-cholestan-26-al <=> 2 H+ + NADH + 3alpha,7alpha-Dihydroxy-5beta-cholestanate | cytosol | 1.2.1.3, 1.1.1.70 | HFBJIN_10130 | -
rxn03335_c0: 3,4-Dihydroxymandelaldehyde:NAD+ oxidoreductase | H2O + NAD + 3,4-Dihydroxymandelaldehyde <=> 2 H+ + NADH + Dihydroxymandelic acid | cytosol | 1.2.1.3, 1.1.1.70 | HFBJIN_10130 | -
rxn03343_c0: 3-Methoxy-4-hydroxyphenylglycolaldehyde:NAD+ oxidoreductase | H2O + NAD + 3-Methoxy-4-hydroxyphenylglycolaldehyde <=> 2 H+ + NADH + Vanillylmandelic acid | cytosol | 1.2.1.3, 1.1.1.70 | HFBJIN_10130 | -
rxn03354_c0: 5-Hydroxyindoleacetaldehyde:NAD+ oxidoreductase | H2O + NAD + 5-Hydroxyindoleacetaldehyde <=> 2 H+ + NADH + 5-Hydroxyindoleacetate | cytosol | 1.2.1.3, 1.1.1.70 | HFBJIN_10130 | -
rxn03423_c0: N4-Acetylaminobutanal:NAD+ oxidoreductase | H2O + NAD + N4-Acetylaminobutanal <=> 2 H+ + NADH + 4-Acetamidobutanoate | cytosol | 1.2.1.3, 1.1.1.70 | HFBJIN_10130 | -
rxn03598_c0: Chloroacetaldehyde:NAD+ oxidoreductase | H2O + NAD + 2-Chloroethanal <=> 2 H+ + NADH + Chloroacetic acid | cytosol | 1.2.1.3, 1.1.1.70 | HFBJIN_10130 | -
rxn04234_c0: Aldehyde:NAD+ oxidoreductase | H2O + NAD + Perillaldehyde <=> 2 H+ + NADH + Perillic acid | cytosol | 1.2.1.3, 1.1.1.70 | HFBJIN_10130 | -
rxn09975_c0: 1-octanal dehydrogenase (NAD+) | H2O + NAD + octanal <=> 2 H+ + NADH + octanoate | cytosol | 1.2.1.3, 1.1.1.70 | HFBJIN_10130 | -
rxn19124_c0: fatty aldehyde dehydrogenase | H2O + NAD + 1-Octanal <=> 2 H+ + NADH + octanoate | cytosol | 1.2.1.3, 1.1.1.70 | HFBJIN_10130 | -
rxn11962_c0: Hydorogen-peroxide:hydrogen-peroxide oxidoreductase | 4 O2 + 2 3-Hydroxyanthranilate => 2 H+ + 2 H2O2 + 2 O2- + Cinnavalininate | cytosol | 1.11.1.6, 1.11.1.21 | HFBJIN_07140 | -
rxn31363_c0: aldehyde dehydrogenase, putative / antiquitin, putative | H2O + NADP + Acetaldehyde => 2 H+ + NADPH + Acetate | cytosol | 1.2.1.3, 1.1.1.70 | HFBJIN_10130 | -
rxn33160_c0: 3-Butyn-1-al:NAD+ oxidoreductase | H2O + NAD + 3-Butyn-1-al <=> 2 H+ + NADH + 3-Butynoate | cytosol | 1.2.1.3, 1.1.1.70 | HFBJIN_10130 | -
rxn38862_c0: ALDEHYDE DEHYDROGENASE | H2O + NAD + 2-Oxopropanal => 2 H+ + Pyruvate + NADH | cytosol | 1.2.1.3, 1.1.1.70 | HFBJIN_10130 | -

Genes: HFBJIN_07140, HFBJIN_10130